EMBL GEMs Achromobacter xylosoxidans NCTC10807: Exchange and demand reactions
Organism: Achromobacter xylosoxidans NCTC10807
235 reactions.

Boundary reactions, extracellular space, both ways: (S)-Propane-1,2-diol; D-Glucose; H2O; 2',3'-Cyclic AMP; 2',3'-Cyclic CMP; 2',3'-Cyclic GMP; 2',3'-Cyclic UMP; H+; 2-Phosphoglycolate; L-Leucine; 3'-AMP; 3'-cmp; 3'-GMP; 3 Hydroxyphenylacetic acid; 3-Methylbutanoic acid; L-alanine-D-glutamate-meso-2,6-diaminoheptanedioate; 3'-UMP; 4-Hydroxybenzoate; 4-Hydroxyphenylacetaldehyde; L-Alanine; Chloride; L-alanine-D-glutamate-meso-2,6-diaminoheptanedioate-D-alanine; L-Arabinose; 4-Aminobutanoate; Acetoacetate; Acetaldehyde; Acetate; Choline; N-Acetylneuraminate; Phosphate; O-Acetyl-L-serine; Adenosine; Inosine; Ammonium; Adenine; Acetamide; Agmatine; 2-Oxoglutarate; L-Malate; D-Alanyl-D-alanine; L-Asparagine; L-Cysteine; D-Alanine; L-Glutamine; Glycine; L-Serine; L-Threonine; L-Arginine; Allantoin; Cys-Gly; Maltose; N-Acetyl-D-glucosamine(anhydrous)N-Acetylmuramic acid; D Arabinose; Fe3+; L-Lysine; Ornithine; L-Aspartate; L-Phenylalanine; Arsenite; Arsenate; Potassium; L-Proline; Beta-Alanine; Methanol; Butanesulfonate; Butanesulfonate; Butyrate (n-C4:0); Benzoate; Calcium; 1,5-Diaminopentane; Choline sulfate; N,N'-diacetylchitobiose; Citrate; Magnesium; Mn2+; Co2+; Zinc; Succinate; Formate; Cold adapted KDO(2)-lipid (A); Oxalate; CO2; Core oligosaccharide lipid A; L-Carnitine; Cytosine; Crotonobetaine; Cu2+; Cu+; Cyanate; O2; D-Cysteine; L-Glutamate; Cytidine; Diacetyl; Deoxyadenosine; Decanoate (n-C10:0); Dodecanoate (n-C12:0); 2-Dehydro-3-deoxy-D-gluconate; Dihydroxyacetone; Dimethyl sulfide; Dimethyl sulfoxide; D-Galacturonate; Hexadecanoate (n-C16:0); Hexadecenoate (n-C16:1); Octadecanoate (n-C18:0); Octadecenoate (n-C18:1); Tetradecanoate (n-C14:0); Ethanolamine; Ethanesulfonate; Ethanesulfonate; Ethanol; H2; Formaldehyde; Fe2+; Enterochelin; Fe-enterobactin; D-Fructose; D-Fructuronate; Fumarate; Sn-Glycero-3-phosphocholine; Sn-Glycero-3-phosphoethanolamine; Glycerophosphoglycerol; Sn-Glycero-3-phospho-1-inositol; Glycerophosphoserine; D-Galactose; Beta D-Galactose; L-Galactonate; D-Galactonate; D Galactarate; D-Galactarate; Reduced glutathione; D-Gluconate; D-Glucuronate; Glycerol 3-phosphate; Glycine betaine; Glycerol 2-phosphate; Glycolate; Glycerol; 4-Amino-4-deoxy-L-arabinose modified core oligosaccharide lipid A (G. metallireducens, variant 1); Guanosine; Oxidized glutathione; Hydrogen peroxide; Guanine; Hydrogen sulfide; 3-hydroxycinnamic acid; Hexanesulfonate; L-Histidine; L-Homoserine; 4-Hydroxyphenylacetate; 3-(3-hydroxy-phenyl)propionate.

Boundary reactions, extracellular space, both ways: Hypoxanthine; Hexanoate (n-C6:0); Taurine; Isocitrate; L-Isoleucine; Indole; Myo-Inositol; Isethionic acid; Isethionate; KDO(2)-lipid IV(A); Lactose; L-Cysteate; KDO(2)-lipid (A); Hepta-acylated core oligosaccharide lipid A (E. coli); Hepta-acylated KDO(2)-lipid (A); L-Lactate; D-Malate; Maltoheptaose; Melibiose; L-Methionine; S-Methyl-L-methionine; Molybdate; Methanesulfonate; Nitrous oxide; Nicotinate; NMN; Nitrite; Nitrate; Nitric oxide; Uridine; Oxaloacetate; Undecaprenyl diphosphate galactose-rhamnose-mannose-abequose-acetyl; Octanoate (n-C8:0); Orotate; Phenylacetaldehyde; Phthiocerol dimycocerosate A (Mtb); Propionate (n-C3:0); 1-Propanol; Phenylpropanoate; L-Prolinylglycine; Putrescine; Pyridoxamine; Pyridoxine; Pyruvate; Quinate; Sulfate; Urate; L-Tryptophan; L-Tyrosine; L-Valine; Spermidine; Urea; D-Ribose; Salmochelin-S4-Fe-III; Salmochelin-S4; Shikimate; Sulfite; Sulfur; Sucrose; Sulfoacetate; Sulfoacetate; D-tartrate; L-tartrate; Thiamin; Thymidine; Trimethylamine; Trimethylamine N-oxide; Toluene; Trehalose; Thiosulfate; Tetradecenoate (n-C14:1); Tyramine; Uracil; Xanthine; Xanthosine; D-Xylose; L-Xylulose.

Boundary reactions, cytosol, leaves the system: 2-Octaprenyl-6-hydroxyphenol; P-Cresol; 4-Hydroxy-benzyl alcohol; 5'-deoxyribose; Bis-molybdopterin guanine dinucleotide; Heme O; Lipoate (protein bound); Siroheme.